Alanine, aspartate and glutamate metabolism in Faecalibacterium sp. CAG:82
Subsystem of 1262898.0 (lanl/friendlyNets), a genome-scale metabolic model of Faecalibacterium sp. CAG:82. It holds 12 reactions and 16 genes.
The model file names no subsystems; reactions are grouped by the subsystem or pathway that their identifiers have in BiGG, VMH, KEGG or MetaCyc, so a group may be only a fragment of its pathway.

reaction | equation | compartment | EC | gene rule | PMID
Carbon-dioxide:ammonia ligase (ADP-forming,carbamate-phosphorylating) | H2O + 2 ATP + CO2 + NH3 -> Carbamoylphosphate + 2 ADP + Phosphate + 3 H+ | cytosol | 6.3.4.16, 6.3.4.16- | CDC30242.1 | -
L-aspartate:L-glutamine amido-ligase (AMP-forming) | L-Glutamine + H2O + ATP + L-Aspartate -> L-Asparagine + PPi + AMP + L-Glutamate + 2 H+ | cytosol | 6.3.5.4 | CDC30665.1 | -
L-glutamine:D-fructose-6-phosphate isomerase (deaminating) | L-Glutamine + D-fructose-6-phosphate <-> L-Glutamate + D-Glucosamine phosphate | cytosol | 2.6.1.16 | CDC29764.1 | -
L-Glutamate:ammonia ligase (ADP-forming) | ATP + NH3 + L-Glutamate -> ADP + Phosphate + L-Glutamine + H+ | cytosol | 6.3.1.2 | CDC30237.1 or CDC30238.1 | -
L-Glutamine amidohydrolase | H2O + L-Glutamine -> NH3 + L-Glutamate | cytosol | 3.5.1.2, 3.5.1.38, 6.3.5.4 | CDC29821.1 | -
L-Glutamate:NADP+ oxidoreductase (deaminating) | H2O + NADP + L-Glutamate <-> NADPH + NH3 + 2-Oxoglutarate + H+ | cytosol | 1.4.1.3, 1.4.1.4 | CDC29438.1 or CDC29440.1 or CDC28880.1 or CDC29441.1 | -
L-Aspartate:2-oxoglutarate aminotransferase | 2-Oxoglutarate + L-Aspartate <-> L-Glutamate + Oxaloacetate | cytosol | 2.6.1.1 | CDC30739.1 or CDC29633.1 or CDC30925.1 or CDC29633.1 | -
L-Glutamate:NADP+ oxidoreductase (transaminating) | NADP + 2 L-Glutamate <-> NADPH + 2-Oxoglutarate + L-Glutamine + H+ | cytosol | 1.4.1.13 | CDC29441.1 and (CDC29440.1 or CDC28880.1) | -
L-glutamine:D-fructose-6-phosphate isomerase (deaminating) | 6-O-phosphonato-beta-D-fructofuranose + L-Glutamine -> L-Glutamate + D-Glucosamine phosphate | cytosol | 2.6.1.16 | - | -
L-Asparagine amidohydrolase | H2O + L-Asparagine -> NH3 + L-Aspartate | cytosol | 3.5.1.1, 3.5.1.38 | CDC30581.1 | -
L-Citrulline:L-aspartate ligase (AMP-forming) | Citrulline + ATP + L-Aspartate -> PPi + AMP + 2 H+ + L-Argininosuccinate | cytosol | 6.3.4.5 | CDC30541.1 | -
2-(Nomega-L-arginino)succinate arginine-lyase (fumarate-forming) | L-Argininosuccinate <-> L-Arginine + Fumarate | cytosol | 4.3.2.1 | CDC30542.1 | -

Genes: CDC30665.1, CDC30542.1, CDC29764.1, CDC30237.1, CDC30238.1, CDC30242.1, CDC29821.1, CDC29438.1, CDC29440.1, CDC28880.1, CDC29441.1, CDC30739.1, CDC29633.1, CDC30925.1, CDC30541.1, CDC30581.1